Inositol phosphate metabolism in Blautia nov ERR2230099
Subsystem of AGORA2 Blautia nov ERR2230099, a genome-scale metabolic model of Blautia nov ERR2230099, version 2.01. It holds 3 reactions and 1 gene.

- Water + 1D-myo-inositol 1-phosphate(2-) → myo-inositol + hydrogenphosphate in the cytosol. Myo-Inositol 1-Phosphatase (EC 3.1.3.25), encoded by ERR2230099.contigs.RAST.CDS.2985.
- Water + 1D-myo-inositol 3-phosphate(2-) → myo-inositol + hydrogenphosphate in the cytosol. Myo-Inositol 3-Phosphatase (EC 3.1.3.25), encoded by ERR2230099.contigs.RAST.CDS.2985.
- Water + 1D-myo-inositol 4-phosphate(2-) → myo-inositol + hydrogenphosphate in the cytosol. Myo-Inositol 4-Phosphatase (EC 3.1.3.25), encoded by ERR2230099.contigs.RAST.CDS.2985.